One subsystem of AGORA2 Clostridium sporogenes ATCC 15579, a genome-scale metabolic model of Clostridium sporogenes ATCC 15579, version 2.01: 4 reactions and 6 genes.

1. Adenine Phosphoribosyltransferase, EC 2.4.2.7, 2.4.2.8
   Adenine + 5-Phospho-alpha-D-ribose 1-diphosphate -> AMP + Diphosphate  (cytosol)
   Genes: 6666666.58973.peg.2895 or 6666666.58973.peg.1872
   Rhea 16612; KEGG R00190; MetaNetX MNXR95482

2. Guanine Phosphoribosyltransferase, EC 2.4.2.22, 2.4.2.7, 2.4.2.8
   Guanine + 5-Phospho-alpha-D-ribose 1-diphosphate -> GMP + Diphosphate  (cytosol)
   Genes: 6666666.58973.peg.1792 or 6666666.58973.peg.1005
   Rhea 25427; KEGG R01229; MetaNetX MNXR100409

3. Hypoxanthine Phosphoribosyltransferase (Hypoxanthine), EC 2.4.2.8
   Hypoxanthine + 5-Phospho-alpha-D-ribose 1-diphosphate -> IMP + Diphosphate  (cytosol)
   Genes: 6666666.58973.peg.1792 or 6666666.58973.peg.1005
   Rhea 17976; KEGG R01132; MetaNetX MNXR100752

4. uracil phosphoribosyltransferase, EC 2.4.2.9
   5-Phospho-alpha-D-ribose 1-diphosphate + uracil -> Diphosphate + UMP  (cytosol)
   Genes: (6666666.58973.peg.772 or 6666666.58973.peg.3391) and 6666666.58973.peg.3391
   KEGG R00966; MetaNetX MNXR105142

Subsystem: Nucleotide salvage pathway